AGORA2 Bifidobacterium animalis subsp lactis B420: genome-scale metabolic model of Bifidobacterium animalis subsp lactis B420 (version 2.01)
AGORA2 reconstructs the metabolism of human-associated microbes: drafts from KBase/ModelSEED refined with the DEMETER pipeline (Heinken et al. 2023, PMID 36658342).

The model has 1134 reactions, 1159 metabolites and 777 genes. Metabolites by compartment: cytosol 1036, extracellular space 123.

Subsystems (reactions, genes):
- Glycerophospholipid metabolism: 134, 33
- Exchange/demand reaction: 134, 107
- Transport, extracellular: 121, 62
- Cell wall biosynthesis: 51, 26
- Nucleotide interconversion: 50, 41
- Starch and sucrose metabolism: 26, 17
- Glycolysis/gluconeogenesis: 23, 27
- Xenobiotics metabolism: 23, 20
- Valine, leucine, and isoleucine metabolism: 22, 15
- Methionine and cysteine metabolism: 20, 28
- Flavonoid, isoflavonoid, and polyphenol metabolism: 19, 19
- Arginine and proline metabolism: 18, 25
- Peptide metabolism: 18, 2
- Citric acid cycle: 17, 9
- Folate metabolism: 17, 17
- Pentose phosphate pathway: 17, 20
- Ubiquinone and other terpenoid-quinone biosynthesis: 15, 2
- Glycine, serine, alanine, and threonine metabolism: 15, 19
- Tryptophan metabolism: 13, 14
- Terpenoid backbone biosynthesis: 13, 13
- Fatty acid synthesis: 13, 4
- Lysine metabolism: 12, 15
- Pyruvate metabolism: 12, 18
- Aminosugar metabolism: 12, 9
- Fructose and mannose metabolism: 12, 21
- Purine synthesis: 12, 12
- Miscellaneous: 12, 17
- Histidine metabolism: 12, 13
- Phenylalanine metabolism: 12, 20
- NAD metabolism: 12, 21
- Pentose and glucuronate interconversions: 11, 20
- Propanoate metabolism: 11, 22
- Pyrimidine catabolism: 11, 10
- Galactose metabolism: 10, 21
- CoA synthesis: 9, 6
- Tyrosine metabolism: 8, 16
- Urea cycle: 8, 11
- Alanine and aspartate metabolism: 8, 12
- Glutamate metabolism: 8, 14
- Purine catabolism: 7, 14
- N-glycan degradation: 7, 17
- Vitamin B12 metabolism: 7, 1
- Pyrimidine synthesis: 7, 13
- Bile acid metabolism: 7, 1
- Thiamine metabolism: 7, 6
- Vitamin B6 metabolism: 6, 9
- Plant polysaccharide degradation: 6, 8
- Sulfur metabolism: 6, 10
- Reactions with no subsystem: 6, 9
- Beta-alanine metabolism: 5, 7
- Sphingolipid metabolism: 5, 14
- Vitamin B2 metabolism: 5, 6
- Inositol phosphate metabolism: 5, 3
- Butanoate metabolism: 4, 3
- Nucleotide salvage pathway: 4, 5
- Biotin metabolism: 4, 4
- Lipopolysaccharide biosynthesis: 4, 5
- Glyoxylate and dicarboxylate metabolism: 4, 6
- Vitamin A metabolism: 4, 6
- Methane metabolism: 3, 3
- Fatty acid oxidation: 3, 4
- Glutathione metabolism: 3, 5
- Cholesterol metabolism: 3, 1
- Selenoamino acid metabolism: 3, 5
- Unassigned: 3, 2
- Atrazine degradation: 2, 6
- Cyanoamino acid metabolism: 2, 3
- Ascorbate and aldarate metabolism: 2, 4
- Squalene and cholesterol synthesis: 2, 3
- Nucleotide sugar metabolism: 2, 5
- Bile acid synthesis: 2, 7
- Histone phosphorylation: 2, 4
- Limonene and pinene degradation: 2, 2
- Others: 2, 4
- Aminobenzoate degradation: 1, 2
- Stilbene, coumarine and lignin synthesis: 1, 1
- Benzoate degradation: 1, 3
- Toluene degradation: 1, 1
- Heme synthesis: 1, 1
- Diphthamide synthesis: 1, 1
- Heparan sulfate degradation: 1, 3
- tRNA Charging: 1, 1
- Geraniol degradation: 1, 2
- Tetrahydrobiopterin metabolism: 1, 0
- Glycosphingolipid metabolism: 1, 11
- Primary amine metabolism: 1, 2
- O-glycan degradation: 1, 3
- Oxidative phosphorylation: 1, 2
- Lipoate metabolism: 1, 1
- Taurine and hypotaurine metabolism: 1, 2
- ROS detoxification: 1, 2